GCF_964063395.1_Pediococcus_parvulus_F2-sp2-RGJ_protein_gapfilled_noO2_appliedMedium (Shinzen31/models_gapfilled): Glycolysis / Gluconeogenesis
Organism: an organism or community that the file does not name
11 reactions and 21 genes.
The model file names no subsystems; reactions are grouped by the subsystem or pathway that their identifiers have in BiGG, VMH, KEGG or MetaCyc, so a group may be only a fragment of its pathway.

1. D-glyceraldehyde-3-phosphate aldose-ketose-isomerase, EC 5.3.1.1
   Glyceraldehyde3-phosphate <-> Glycerone-phosphate  (cytosol)
   Genes: WP_057784283.1

2. 2-phospho-D-glycerate hydro-lyase (phosphoenolpyruvate-forming), EC 4.2.1.11
   2-Phospho-D-glycerate <-> H2O + Phosphoenolpyruvate  (cytosol)
   Genes: WP_057784285.1

3. Ethanol:NAD+ oxidoreductase, EC 1.1.1.1, 1.1.1.71
   Ethanol + NAD <-> Acetaldehyde + NADH + H+  (cytosol)
   Genes: WP_260274718.1 or WP_367365218.1 or WP_260266890.1

4. Salicin 6-phosphate glucohydrolase, EC 3.2.1.86
   H2O + Salicin-6P -> Saligenin + beta-D-Glucose 6-phosphate  (cytosol)
   Genes: WP_367365135.1 or WP_367369683.1 or WP_367369625.1 or WP_057783367.1 or WP_260267272.1 or WP_068805696.1 or WP_057783358.1

5. beta-D-Glucose 6-phosphate ketol-isomerase, EC 5.3.1.9
   beta-D-Glucose 6-phosphate <-> D-fructose-6-phosphate  (cytosol)
   Genes: WP_367364977.1

6. Arbutin 6-phosphate glucohydrolase, EC 3.2.1.86
   H2O + Arbutin-6P -> Quinol + beta-D-Glucose 6-phosphate  (cytosol)
   Genes: WP_367365135.1 or WP_367369683.1 or WP_367369625.1 or WP_057783367.1 or WP_260267272.1 or WP_068805696.1 or WP_057783358.1

7. (S)-Lactate:NAD+ oxidoreductase, EC 1.1.1.27
   NAD + L-Lactate <-> NADH + Pyruvate + H+  (cytosol)
   Genes: WP_057783563.1 or WP_057783846.1

8. ATP:pyruvate 2-O-phosphotransferase, EC 2.7.1.40
   ATP + Pyruvate -> ADP + Phosphoenolpyruvate + H+  (cytosol)
   Genes: WP_367369494.1

9. 2-Phospho-D-glycerate 2,3-phosphomutase, EC 5.4.2.1, 5.4.2.11, 5.4.2.12
   2-Phospho-D-glycerate <-> 3-Phosphoglycerate  (cytosol)
   Genes: WP_057784533.1 or WP_057784028.1

10. ATP:3-phospho-D-glycerate 1-phosphotransferase, EC 2.7.2.3
   ATP + 3-Phosphoglycerate <-> 1,3-Bisphospho-D-glycerate + ADP  (cytosol)
   Genes: WP_057784281.1

11. D-Glyceraldehyde-3-phosphate:NAD+ oxidoreductase(phosphorylating), EC 1.2.1.12, 1.2.1.59
   NAD + Phosphate + Glyceraldehyde3-phosphate <-> NADH + H+ + 1,3-Bisphospho-D-glycerate  (cytosol)
   Genes: WP_057784279.1 or WP_260266821.1